One subsystem of 28133.90 (emmamglass/PATHGENN), a genome-scale metabolic model of Prevotella nigrescens: 5 reactions and 4 genes.
The model file names no subsystems; reactions are grouped by the subsystem or pathway that their identifiers have in BiGG, VMH, KEGG or MetaCyc, so a group may be only a fragment of its pathway.
Gene identifiers with a prefix, such as pit:PIN17_A0739, appear to be sequence matches in KEGG and can belong to other species.

1. Caffeoyl-CoA O-methyltransferase, EC 2.1.1.104
   Caffeoyl-CoA + S-Adenosyl-L-methionine ⇌ Feruloyl-CoA + S-Adenosyl-homocysteine + H+  (cytosol)
   Genes: pit:PIN17_A0739

2. 2-phenylacetamide amidohydrolase, EC 3.5.1.4
   2-Phenylacetamide + H2O + H+ ⇌ NH3 + PACT  (cytosol)
   Genes: lagg:B0E33_10030

3. Phenylacetate-Coa Ligase, EC 6.2.1.30
   PACT + ATP + CoA → Phenylacetyl-CoA + PPi + AMP + 2 H+  (cytosol)
   Genes: dwd:DSCW_47150

4. 3-oxo-5,6-dehydrosuberyl-CoA thiolase, EC 2.3.1.16
   (5Z)-7-carboxy-3-oxohept-5-enoyl-CoA + CoA ⇌ 5-Carboxy-2-pentenoyl-CoA + Acetyl-CoA  (cytosol)
   Genes: aalg:AREALGSMS7_02917

5. 2-(1,2-Epoxy-1,2-Dihydrophenyl)Acetyl-Coa Isomerase, EC 5.3.3.18
   2-Oxepin-2(3H)-ylideneacetyl-CoA → 2-(1,2-Epoxy-1,2-dihydrophenyl)acetyl-CoA  (cytosol)
   Genes: aalg:AREALGSMS7_02917

Genes: dwd:DSCW_47150, pit:PIN17_A0739, lagg:B0E33_10030, aalg:AREALGSMS7_02917

Subsystem: Phenylalanine metabolism